One subsystem of Opt83333_1.gapfilled (migp11/consistency-analysis), a genome-scale metabolic model of an organism or community that the file does not name: 8 reactions and 7 genes.

reaction | equation | compartment | EC | gene rule | PMID
ATP:thiamine phosphotransferase | Thiamin + ATP <-> ADP + Thiamine phosphate | cytosol | 2.7.1.89 | peg.1091 | -
ATP:thiamin-phosphate phosphotransferase | ATP + Thiamine phosphate <-> ADP + TPP | cytosol | 2.7.4.16 | peg.414 | -
2-Methyl-4-amino-5-hydroxymethylpyrimidine-diphosphate:4-methyl-5- | 4-Methyl-5--2-phosphoethyl-thiazole + H+ + 4-Amino-2-methyl-5-diphosphomethylpyrimidine <-> PPi + Thiamine phosphate | cytosol | 2.5.1.3 | peg.3906 | -
Thiamin hydrolase | H2O + Thiamin <-> H+ + 4-Methyl-5--2-hydroxyethyl-thiazole + Toxopyrimidine | cytosol | 3.5.99.2 | MODULAR_GAPFILLING | -
ATP:4-amino-5-hydroxymethyl-2-methylpyrimidine 5-phosphotransferase | ATP + Toxopyrimidine <-> ADP + 4-Amino-5-phosphomethyl-2-methylpyrimidine | cytosol | 2.7.1.49 | peg.2078 | -
ATP:4-amino-2-methyl-5-phosphomethylpyrimidine phosphotransferase | 4-Amino-5-phosphomethyl-2-methylpyrimidine + ATP <-> ADP + 4-Amino-2-methyl-5-diphosphomethylpyrimidine | cytosol | 2.7.4.7 | peg.2078 | -
ATP:4-methyl-5-(2-hydroxyethyl)-thiazole 2-phosphotransferase | 4-Methyl-5--2-hydroxyethyl-thiazole + ATP <-> ADP + 4-Methyl-5--2-phosphoethyl-thiazole | cytosol | 2.7.1.50 | peg.2079 | -
4-amino-5-hydroxymethyl-2-methylpyrimidine synthetase | H2O + AIR -> 0.5 O2 + 2 H+ + Glycolaldehyde + Toxopyrimidine + Phosphate | cytosol | - | peg.3907 | -

Genes: peg.414, peg.3906, peg.1091, MODULAR_GAPFILLING, peg.2078, peg.3907, peg.2079

Subsystem: Thiamin biosynthesis